One subsystem of Path2Models BMID000000140973, a genome-scale metabolic model of Allochromatium vinosum (strain ATCC 17899 / DSM 180 / NBRC 103801 / D): 4 reactions and 8 genes.
The model assigns no subsystems; reactions are grouped by the KEGG pathway of their KEGG reaction, so a group may be only a fragment of its pathway. Arrows are two-way because the pipeline did not curate directions.

- CoA + acetyl phosphate(2-) ⇌ acetyl-CoA(4-) + phosphate in the intracellular. acetyl-CoA:phosphate acetyltransferase (EC 2.3.1.8), encoded by Alvin_0609 or MetaCyc_GCJK_620_MONOMER. KEGG R00230.
- acetyl phosphate(2-) + ADP ⇌ acetate + ATP in the intracellular. ATP:acetate phosphotransferase (EC 2.7.2.1, 2.7.2.15), encoded by Alvin_0610 or MetaCyc_GCJK_621_MONOMER. KEGG R00315.
- H2O + NAD(+) + L-glutamate ⇌ H(+) + NADH(2-) + NH4(+) + 2-oxoglutarate in the intracellular. L-glutamate:NAD+ oxidoreductase (deaminating) (EC 1.4.1.2, 1.4.1.3, 1.4.1.4), encoded by Alvin_0032 or Alvin_0033 or Alvin_0361. KEGG R00243.
- H2O + L-alanine zwitterion + NAD(+) ⇌ H(+) + NADH(2-) + NH4(+) + pyruvate in the intracellular. L-Alanine:NAD+ oxidoreductase (deaminating) (EC 1.4.1.1), encoded by Alvin_0550. KEGG R00396.

Genes: Alvin_0609, MetaCyc_GCJK_620_MONOMER, Alvin_0610, MetaCyc_GCJK_621_MONOMER, Alvin_0032, Alvin_0033, Alvin_0361, Alvin_0550

Subsystem: Taurine and hypotaurine metabolism